Glyoxylate and dicarboxylate metabolism in an organism or community that the file does not name
Subsystem of bin_151 (hariszaf/microbetag), a genome-scale metabolic model of an organism or community that the file does not name. It holds 3 reactions and 2 genes.
The model file names no subsystems; reactions are grouped by the subsystem or pathway that their identifiers have in BiGG, VMH, KEGG or MetaCyc, so a group may be only a fragment of its pathway.

- Glycolate + O2 -> Glyoxylate + Hydrogen peroxide in the cytosol. Glycolate oxidase (EC 1.1.3.15), encoded by bin_151_peg_1161. Rhea 25311, 25312; KEGG R00475; MetaNetX MNXR100338.
- Glyoxylate + L-Serine <-> Glycine + Hydroxypyruvate in the cytosol. Serine-glyoxilate aminotransferase (EC 2.6.1.45), no gene assigned. Rhea 19125, 19126; KEGG R00588; MetaNetX MNXR104361.
- (R)-3-Hydroxybutyryl-CoA <-> Crotonoyl-CoA + H2O in the cytosol. (3R)-3-Hydroxybutanoyl-CoA hydro-lyase (EC 4.2.1.55), encoded by bin_151_peg_870. MetaNetX MNXR94890.

Genes: bin_151_peg_1161, bin_151_peg_870